One subsystem of 682148.3 (emmamglass/bacterialvaginosis_interactions), a genome-scale metabolic model of Gardnerella vaginalis 5-1: 3 reactions and 4 genes.
The model file names no subsystems; reactions are grouped by the subsystem or pathway that their identifiers have in BiGG, VMH, KEGG or MetaCyc, so a group may be only a fragment of its pathway.
Identifiers like gva:HMPREF0424_0440 are KEGG genes, often of other species, which seem to stand in for this genome's matching genes.

reaction | equation | compartment | EC | gene rule | PMID
Glutamate Racemase | L-Glutamate <-> D-Glutamate | cytosol | 5.1.1.3 | gva:HMPREF0424_0440 | -
UDP-N-acetylmuramoyl-L-alanine:D-glutamate ligase(ADP-forming) | UDP-N-acetylmuramoyl-L-alanine + D-Glutamate + ATP -> UDP-N-acetylmuramoyl-L-alanyl-D-glutamate + ADP + Phosphate + H+ | cytosol | 6.3.2.9 | rbh:B4966_12625 or gva:HMPREF0424_1103 | -
UDP-N-acetylmuramate:L-alanine ligase (ADP-forming) | ATP + L-Alanine + UDP-MurNAc -> ADP + Phosphate + H+ + UDP-N-acetylmuramoyl-L-alanine | cytosol | 6.3.2.8 | gva:HMPREF0424_1100 | -

Subsystem: D-Glutamine and D-glutamate metabolism